Phenylalanine metabolism in Yarrowia lipolytica
Subsystem of Genome-scale model of Yarrowia lipolytica W29 (yhong075-sketch/iyali26_gem), a genome-scale metabolic model of Yarrowia lipolytica. It holds 5 reactions and 10 genes.

reaction | equation | compartment | EC | gene rule | PMID
R2087: 2-phenylacetamide amidohydrolase | H2O + 2 -> ammonium + Phenylacetic_acid | cytoplasm | 3.5.1.4 | YALI1_E41276g or YALI1_F21875g | -
R2123: Phenethylamine:oxygen oxidoreductase (deaminating) | H2O + oxygen + Phenethylamine <-> ammonium + hydrogen peroxide + phenylacetaldehyde | cytoplasm | 1.4.3.- | YALI1_C25512g or YALI1_C31510g | -
R2192: Phenylacetaldehyde:NAD+ oxidoreductase | H2O + NAD + phenylacetaldehyde -> 2 H+_p+1 + NADH + Phenylacetic acid | cytoplasm | 1.2.1.19, 1.2.1.3, 1.2.1.5, 1.2.1.39 | YALI1_D10197g or YALI1_F06858g | -
R627: phenylpyruvate decarboxylase | H+_p+1 + keto-phenylpyruvate -> CO2 + phenylacetaldehyde | cytoplasm | 4.1.1.43, 2.2.1.6 | YALI1_D12832g or YALI1_C00293g or YALI1_D08884g | -
R2191: NO NAME | H+_p+1 + oxygen + NADH + Phenylacetic acid -> H2O + NAD + 2-Hydroxyphenylacetate | cytoplasm | - | YALI1_F05415g | -